One subsystem of AGORA2 Eubacterium cellulosolvens LD2006, a genome-scale metabolic model of Eubacterium cellulosolvens LD2006, version 2.01: 28 reactions and 27 genes.

- H2O + Salicin 6-phosphate -> 2-(Hydroxymethyl)phenol + D-Glucose 6-phosphate in the cytosol. 6-phospho-beta-glucosidase (EC 3.2.1.86), encoded by T358_RS0108600 or T358_RS0114925 or T358_RS0109235.
- D-Glucose 6-phosphate <-> beta-D-glucose 6-phosphate in the cytosol. alpha-D-Glucose 6-phosphate ketol-isomerase (EC 5.3.1.9), encoded by T358_RS0101955.
- beta-D-glucose 6-phosphate <-> D-Fructose 6-phosphate in the cytosol. beta-D-Glucose 6-phosphate ketol-isomerase (EC 5.3.1.9), encoded by T358_RS0101955.
- ATP + D-Fructose 6-phosphate -> ADP + D-Fructose 1,6-bisphosphate + H+ in the cytosol. Phosphofructokinase (EC 2.7.1.11), encoded by T358_RS0100050 or T358_RS0101545 or T358_RS0111010.
- D-Fructose 1,6-bisphosphate <-> Dihydroxyacetone phosphate + Glyceraldehyde 3-phosphate in the cytosol. Fructose-Bisphosphate Aldolase (EC 4.1.2.13), encoded by T358_RS0102820.
- Dihydroxyacetone phosphate <-> Glyceraldehyde 3-phosphate in the cytosol. Triose-Phosphate Isomerase (EC 5.3.1.1), encoded by T358_RS0112015.
- Glyceraldehyde 3-phosphate + NAD+ + phosphate <-> 3-Phospho-D-glyceroyl phosphate + H+ + NADH in the cytosol. Glyceraldehyde-3-Phosphate Dehydrogenase (EC 1.2.1.12, 1.2.1.59), encoded by T358_RS0112000.
- 3-Phospho-D-glyceroyl phosphate + H2O -> 3-Phospho-D-glycerate + H+ + phosphate in the cytosol. Acylphosphatase (EC 3.6.1.7), encoded by T358_RS0114100.
- 3-Phospho-D-glycerate + ATP <-> 3-Phospho-D-glyceroyl phosphate + ADP in the cytosol. Phosphoglycerate Kinase (EC 2.7.2.3), encoded by T358_RS0112010.
- D-Glycerate 2-phosphate <-> 3-Phospho-D-glycerate in the cytosol. Phosphoglycerate Mutase (EC 5.4.2.1, 5.4.2.11, 5.4.2.12), encoded by T358_RS0108330 or T358_RS0113720.
- D-Glucose 6-phosphate <-> D-Fructose 6-phosphate in the cytosol. Glucose-6-Phosphate Isomerase (EC 5.3.1.9), encoded by T358_RS0101955.
- beta D-Glucose 1-phosphate <-> beta-D-glucose 6-phosphate in the cytosol. phosphoglucomutase (EC 5.4.2.2), encoded by T358_RS16180.
- H2O + Salicin 6-phosphate -> 2-(Hydroxymethyl)phenol + beta-D-glucose 6-phosphate in the cytosol. Salicin 6 phosphate glucohydrolase (EC 3.2.1.86), encoded by T358_RS0109235 or T358_RS0114925 or T358_RS0108600.
- Arbutin 6-phosphate + H2O -> D-Glucose 6-phosphate + Hydroquinone in the cytosol. Arbutin 6-phosphate glucohydrolase (EC 3.2.1.86), encoded by T358_RS0108600 or T358_RS0114925 or T358_RS0109235.
- Arbutin 6-phosphate + H2O -> beta-D-glucose 6-phosphate + Hydroquinone in the cytosol. Arbutin 6-phosphate glucohydrolase (EC 3.2.1.86), encoded by T358_RS0109235 or T358_RS0114925 or T358_RS0108600.
- Acetate + ATP + CoA -> Acetyl-CoA + AMP + Diphosphate in the cytosol. Acetyl Coenzyme A Synthetase (EC 6.2.1.1), no gene assigned.
- Ethanol + NAD+ <-> Acetaldehyde + H+ + NADH in the cytosol. alcohol dehydrogenase (ethanol) (EC 1.1.1.1, 1.1.1.71), encoded by T358_RS15275.
- 6-Phospho-beta-D-glucosyl-(1,4)-D-glucose + H2O -> D-Glucose 6-phosphate + D-glucose in the cytosol. 6-phospho-beta-glucosidase (EC 3.2.1.86), encoded by T358_RS0108600 or T358_RS0114925 or T358_RS0109235.
- beta D-glucose <-> D-glucose in the cytosol. aldose 1-epimerase (glucose), reversible (EC 5.1.3.3), encoded by T358_RS0114125.
- ATP + D-glucose -> ADP + D-Glucose 6-phosphate + H+ in the cytosol. Hexokinase (D-Glucose:ATP) (EC 2.7.1.1, 2.7.1.2), encoded by T358_RS0109650.
- D-Glycerate 2-phosphate <-> H2O + Phosphoenolpyruvate in the cytosol. Enolase (EC 4.2.1.11), encoded by T358_RS0102250.
- ADP + H+ + Phosphoenolpyruvate -> ATP + Pyruvate in the cytosol. Pyruvate Kinase (EC 2.7.1.40), encoded by T358_RS0112550 or T358_RS16220.
- L-lactate + NAD+ <-> H+ + NADH + Pyruvate in the cytosol. L-Lactate Dehydrogenase (EC 1.1.1.27), no gene assigned.
- ATP + phosphate + Pyruvate -> AMP + H+ + Phosphoenolpyruvate + Diphosphate in the cytosol. Pyruvate,phosphate dikinase. (EC 2.7.9.1), encoded by T358_RS0112020.
- ATP + D-Fructose 1-phosphate -> ADP + D-Fructose 1,6-bisphosphate + H+ in the cytosol. fructose-1-phosphate kinase (EC 2.7.1.56), encoded by T358_RS0114005 and unknown gene.
- ATP + D-Glucose 1-phosphate + H+ -> ADP alpha-D-glucoside(2-) + Diphosphate in the cytosol. glucose-1-phosphate adenylyltransferase (EC 2.7.7.27), encoded by T358_RS0101705 and (T358_RS0101700 or T358_RS0101430 or T358_RS0101435).
- ATP + beta D-glucose -> ADP + beta-D-glucose 6-phosphate + H+ in the cytosol. ATPD-glucose 6-phosphotransferase (EC 2.7.1.1), encoded by T358_RS0109650.
- ATP + D-Tagatose 6-phosphate -> ADP + H+ + D-Tagatose 1,6-biphosphate in the cytosol. Phosphofructokinase (EC 2.7.1.11), encoded by (T358_RS0114005 and unknown gene) or (T358_RS0111010 or T358_RS0101545 or T358_RS0100050).

Genes: T358_RS0108600, T358_RS0114925, T358_RS0109235, T358_RS0114100, T358_RS15275, T358_RS0102250, T358_RS0102820, T358_RS0114005, T358_RS0101955, T358_RS0114125, T358_RS0112000, T358_RS0101705, T358_RS0101700, T358_RS0101430, T358_RS0101435, T358_RS0109650, T358_RS0100050, T358_RS0101545, T358_RS0111010, T358_RS0112010, T358_RS0108330, T358_RS0113720, T358_RS16180, T358_RS0112020, T358_RS0112550, T358_RS16220, T358_RS0112015

Subsystem: Glycolysis/gluconeogenesis